A KEGG organism pathway
Organism: Pseudomonas putida GB-1 (Prokaryotes > Bacteria > other Gammaproteobacteria > Pseudomonas) (part 8 of 10)
Genes are placed on KEGG's reference pathway by orthology. The organism may not use every step.

## Further reactions
- Folinic acid <=> 5,10-Methenyltetrahydrofolate. ATP + Folinic acid + H+ <=> ADP + Orthophosphate + 5,10-Methenyltetrahydrofolate (R02301, EC 6.3.3.2). Catalysed by 5-formyltetrahydrofolate cyclo-ligase: PputGB1_5264.
- Tetrahydrofolate <=> 10-Formyltetrahydrofolate. L-Methionyl-tRNA + 10-Formyltetrahydrofolate <=> Tetrahydrofolate + N-Formylmethionyl-tRNA (R03940, EC 2.1.2.9). Catalysed by methionyl-tRNA formyltransferase: PputGB1_0083.
- Tetrahydrofolate <=> 5,10-Methenyltetrahydrofolate. 5'-Phosphoribosylglycinamide + 5,10-Methenyltetrahydrofolate + H2O <=> 5'-Phosphoribosyl-N-formylglycinamide + Tetrahydrofolate (R04326, EC 2.1.2.2). Catalysed by phosphoribosylglycinamide formyltransferase 1: PputGB1_1262.
- Folate <=> Tetrahydrofolate. Tetrahydrofolate + 2 NADP+ <=> Folate + 2 NADPH + 2 H+ (R00940, EC 1.5.1.3). Catalysed by dihydrofolate reductase: PputGB1_5184.
- Dihydrofolate <=> Folate. Dihydrofolate + NADP+ <=> Folate + NADPH + H+ (R02236, EC 1.5.1.3). Catalysed by dihydrofolate reductase: PputGB1_5184.
- L-Methionine <=> Methanethiol. O-Acetyl-L-homoserine + Methanethiol <=> L-Methionine + Acetate (R00651, EC 2.5.1.49). Catalysed by O-acetylhomoserine (thiol)-lyase: PputGB1_2012.
- Thiosulfate <=> Sulfite. Thiosulfate + Cyanide ion <=> Sulfite + Thiocyanate (R01931, EC 2.8.1.1). Catalysed by thiosulfate/3-mercaptopyruvate sulfurtransferase: PputGB1_4960, PputGB1_5168; thiosulfate sulfurtransferase: PputGB1_0429.
- P1,P4-Bis(5'-adenosyl)tetraphosphate <=> ADP. P1,P4-Bis(5'-adenosyl)tetraphosphate + H2O <=> 2 ADP (R00125, EC 3.6.1.41). Catalysed by bis(5'-nucleosyl)-tetraphosphatase (symmetrical): PputGB1_0430.
- AMP <=> Adenine. AMP + H2O <=> Adenine + D-Ribose 5-phosphate (R00182, EC 3.2.2.4). Catalysed by AMP nucleosidase: PputGB1_4833; pyrimidine/purine-5'-nucleotide nucleosidase: PputGB1_2241.
- Adenosine <=> Adenine. Adenosine + Orthophosphate <=> Adenine + alpha-D-Ribose 1-phosphate (R01561, EC 2.4.2.1). Catalysed by purine-nucleoside/S-methyl-5'-thioadenosine phosphorylase / adenosine deaminase: PputGB1_0670; purine/pyrimidine-nucleoside phosphorylase: PputGB1_3814.
- AMP <=> Adenine. AMP + Diphosphate <=> Adenine + 5-Phospho-alpha-D-ribose 1-diphosphate (R00190, EC 2.4.2.7). Catalysed by adenine phosphoribosyltransferase: PputGB1_3831.
- ATP <=> AMP. ATP + H2O <=> AMP + Diphosphate (R00087, EC 3.6.1.9). Catalysed by nucleoside triphosphate diphosphatase: PputGB1_1258.
- ATP <=> 3',5'-Cyclic AMP. ATP <=> 3',5'-Cyclic AMP + Diphosphate (R00089, EC 4.6.1.1). Catalysed by adenylate cyclase, class 1: PputGB1_5283.
- 3',5'-Cyclic AMP <=> AMP. 3',5'-Cyclic AMP + H2O <=> AMP (R00191, EC 3.1.4.53). Catalysed by 3',5'-cyclic-AMP phosphodiesterase: PputGB1_4970.
- dATP <=> dADP. dATP + Pyruvate <=> dADP + Phosphoenolpyruvate (R01138, EC 2.7.1.40). Catalysed by pyruvate kinase: PputGB1_3866, PputGB1_4452.
- dADP <=> dAMP. ATP + dAMP <=> ADP + dADP (R01547, EC 2.7.4.3). Catalysed by adenylate kinase: PputGB1_1111.
- dAMP <=> Deoxyadenosine. dAMP + H2O <=> Deoxyadenosine + Orthophosphate (R02088, EC 3.1.3.5). Catalysed by 5'-nucleotidase: PputGB1_2015; 5'/3'-nucleotidase: PputGB1_1174.
- Dimethyl sulfone <=> Methanesulfonic acid. Dimethyl sulfone + 2 Reduced FMN + 2 Oxygen <=> Methanesulfonic acid + Formaldehyde + 2 FMN + 2 H2O (R10203, EC 1.14.14.35). Catalysed by dimethylsulfone monooxygenase: PputGB1_1798.
- Methanesulfonic acid <=> Sulfite. Methanesulfonic acid + Reduced FMN + Oxygen <=> FMN + Sulfite + H2O + Formaldehyde (R10206, EC 1.14.14.34, 1.14.14.5). Catalysed by FMN reductase: PputGB1_0260, PputGB1_2164; alkanesulfonate monooxygenase: PputGB1_0262, PputGB1_2534, PputGB1_3331, PputGB1_3334, PputGB1_3339, PputGB1_3345.
- L-Methionine <=> Methanethiol. L-Methionine + H2O <=> Methanethiol + Ammonia + 2-Oxobutanoate (R00654, EC 4.4.1.11). Catalysed by methionine-gamma-lyase: PputGB1_4541.
- L-Methionine <=> L-Methionine S-oxide. L-Methionine + Thioredoxin disulfide + H2O <=> L-Methionine S-oxide + Thioredoxin (R02025, EC 1.8.4.14). Catalysed by L-methionine (R)-S-oxide reductase: PputGB1_1452.
- Cob(I)yrinate a,c diamide <=> Adenosyl cobyrinate a,c diamide. Cob(I)yrinate a,c diamide + ATP <=> Adenosyl cobyrinate a,c diamide + Triphosphate (R05220, EC 2.5.1.17). Catalysed by cob(I)alamin adenosyltransferase: PputGB1_4500; cob(I)alamin adenosyltransferase: PputGB1_1271.
- 1-(5'-Phosphoribosyl)-5-amino-4-imidazolecarboxamide <=> 5-Amino-4-imidazolecarboxyamide. 1-(5'-Phosphoribosyl)-5-amino-4-imidazolecarboxamide + Diphosphate <=> 5-Amino-4-imidazolecarboxyamide + 5-Phospho-alpha-D-ribose 1-diphosphate (R04378, EC 2.4.2.7). Catalysed by adenine phosphoribosyltransferase: PputGB1_3831.
- Hypoxanthine <=> Adenine. Adenine + H2O <=> Hypoxanthine + Ammonia (R01244, EC 3.5.4.2). Catalysed by adenine deaminase: PputGB1_0636.
- IMP <=> Hypoxanthine. IMP + Diphosphate <=> Hypoxanthine + 5-Phospho-alpha-D-ribose 1-diphosphate (R01132, EC 2.4.2.8). Catalysed by hypoxanthine phosphoribosyltransferase: PputGB1_0788.
- Dimethylallyl diphosphate <=> tRNA containing 6-isopentenyladenosine. Dimethylallyl diphosphate + tRNA adenine <=> Diphosphate + tRNA containing 6-isopentenyladenosine (R01122, EC 2.5.1.75). Catalysed by tRNA dimethylallyltransferase: PputGB1_4947.
- 3-Methyl-2-oxobutanoic acid <=> L-Valine. L-Valine + Pyruvate <=> 3-Methyl-2-oxobutanoic acid + L-Alanine (R01215, EC 2.6.1.66). Catalysed by alanine-synthesizing transaminase: PputGB1_1447.
- 3-Methyl-2-oxobutanoic acid <=> L-Valine. L-Valine + H2O + NAD+ <=> 3-Methyl-2-oxobutanoic acid + Ammonia + NADH + H+ (R01434, EC 1.4.1.9). Catalysed by leucine dehydrogenase: PputGB1_4601.
- 3-Methyl-2-oxobutanoic acid <=> [Dihydrolipoyllysine-residue (2-methylpropanoyl)transferase] S-(2-methylpropanoyl)dihydrolipoyllysine. 3-Methyl-2-oxobutanoic acid + Enzyme N6-(lipoyl)lysine <=> [Dihydrolipoyllysine-residue (2-methylpropanoyl)transferase] S-(2-methylpropanoyl)dihydrolipoyllysine + CO2 (R01701, EC 1.2.4.4). Catalysed by 2-oxoisovalerate dehydrogenase E1 component subunit alpha: PputGB1_3962; 2-oxoisovalerate dehydrogenase E1 component subunit beta: PputGB1_3963.
- 2-Oxobutanoate <=> 2-(alpha-Hydroxypropyl)thiamine diphosphate. 2-Oxobutanoate + Thiamin diphosphate <=> 2-(alpha-Hydroxypropyl)thiamine diphosphate + CO2 (R10996, EC 1.2.4.4). Catalysed by 2-oxoisovalerate dehydrogenase E1 component subunit alpha: PputGB1_3962; 2-oxoisovalerate dehydrogenase E1 component subunit beta: PputGB1_3963.
- 2-(alpha-Hydroxypropyl)thiamine diphosphate <=> Enzyme N6-(S-propyldihydrolipoyl)lysine. 2-(alpha-Hydroxypropyl)thiamine diphosphate + Enzyme N6-(lipoyl)lysine <=> Enzyme N6-(S-propyldihydrolipoyl)lysine + Thiamin diphosphate (R10997, EC 1.2.4.4). Catalysed by 2-oxoisovalerate dehydrogenase E1 component subunit alpha: PputGB1_3962; 2-oxoisovalerate dehydrogenase E1 component subunit beta: PputGB1_3963.
- (S)-3-Methyl-2-oxopentanoic acid <=> L-Isoleucine. L-Isoleucine + NAD+ + H2O <=> (S)-3-Methyl-2-oxopentanoic acid + Ammonia + NADH + H+ (R02196, EC 1.4.1.9). Catalysed by leucine dehydrogenase: PputGB1_4601.
- (S)-3-Methyl-2-oxopentanoic acid <=> [Dihydrolipoyllysine-residue (2-methylpropanoyl)transferase] S-(2-methylbutanoyl)dihydrolipoyllysine. (S)-3-Methyl-2-oxopentanoic acid + Enzyme N6-(lipoyl)lysine <=> [Dihydrolipoyllysine-residue (2-methylpropanoyl)transferase] S-(2-methylbutanoyl)dihydrolipoyllysine + CO2 (R04225, EC 1.2.4.4). Catalysed by 2-oxoisovalerate dehydrogenase E1 component subunit alpha: PputGB1_3962; 2-oxoisovalerate dehydrogenase E1 component subunit beta: PputGB1_3963.
- (S)-2-Methylbutanoyl-CoA <=> [Dihydrolipoyllysine-residue (2-methylpropanoyl)transferase] S-(2-methylbutanoyl)dihydrolipoyllysine. (S)-2-Methylbutanoyl-CoA + Enzyme N6-(dihydrolipoyl)lysine <=> CoA + [Dihydrolipoyllysine-residue (2-methylpropanoyl)transferase] S-(2-methylbutanoyl)dihydrolipoyllysine (R03174, EC 2.3.1.168). Catalysed by 2-oxoisovalerate dehydrogenase E2 component (dihydrolipoyl transacylase): PputGB1_3964.
- D-Fructose 1-phosphate <=> Glycerone phosphate. D-Fructose 1-phosphate <=> Glycerone phosphate + D-Glyceraldehyde (R02568, EC 4.1.2.13). Catalysed by fructose-bisphosphate aldolase, class II: PputGB1_5009.
- D-Fructose 1-phosphate <=> D-Fructose 1,6-bisphosphate. ATP + D-Fructose 1-phosphate <=> ADP + D-Fructose 1,6-bisphosphate (R13203, EC 2.7.1.56). Catalysed by 1-phosphofructokinase: PputGB1_0828.
- D-Fructose <=> D-Fructose 1-phosphate. Protein N(pi)-phospho-L-histidine + D-Fructose <=> Protein histidine + D-Fructose 1-phosphate (R03232, EC 2.7.1.202). Catalysed by fructose PTS system EIIBC or EIIC component: PputGB1_0829.
- alpha-D-Glucose <=> beta-D-Glucose (R01602, EC 5.1.3.3). Catalysed by aldose 1-epimerase: PputGB1_4246.
- beta-D-Glucose <=> beta-D-Glucose 6-phosphate. ATP + beta-D-Glucose <=> ADP + beta-D-Glucose 6-phosphate (R01600, EC 2.7.1.2). Catalysed by glucokinase: PputGB1_1010.
- CTP <=> CMP. CTP + H2O <=> CMP + Diphosphate (R00515, EC 3.6.1.9, 3.6.1.-). Catalysed by nucleoside triphosphate diphosphatase: PputGB1_1258; nucleoside triphosphate pyrophosphatase: PputGB1_0943.
- CMP <=> Cytosine. CMP + H2O <=> Cytosine + D-Ribose 5-phosphate (R00510, EC 3.2.2.10). Catalysed by pyrimidine/purine-5'-nucleotide nucleosidase: PputGB1_2241.
- CMP <=> Cytidine. CMP + H2O <=> Cytidine + Orthophosphate (R00511, EC 3.1.3.5). Catalysed by 5'-nucleotidase: PputGB1_2015; 5'/3'-nucleotidase: PputGB1_1174.
- Uracil <=> Cytosine. Cytosine + H2O <=> Uracil + Ammonia (R00974, EC 3.5.4.1). Catalysed by cytosine/creatinine deaminase: PputGB1_2651.
- Cytidine <=> Cytosine. Cytidine + Orthophosphate <=> Cytosine + alpha-D-Ribose 1-phosphate (R02296, EC 2.4.2.2). Catalysed by purine/pyrimidine-nucleoside phosphorylase: PputGB1_3814.
- CDP <=> CMP. ATP + CMP <=> ADP + CDP (R00512, EC 2.7.4.25). Catalysed by CMP/dCMP kinase: PputGB1_1362.
- dCTP <=> dUTP. dCTP + H2O <=> dUTP + Ammonia (R02325, EC 3.5.4.13). Catalysed by dCTP deaminase: PputGB1_4312.
- dUDP <=> dUMP. ATP + dUMP <=> ADP + dUDP (R02098, EC 2.7.4.9). Catalysed by dTMP kinase: PputGB1_1495.
- L-Serine <=> D-Serine (R00589, EC 5.1.1.10). Catalysed by amino-acid racemase: PputGB1_2184.
- D-Serine <=> Pyruvate. D-Serine <=> Pyruvate + Ammonia (R00221, EC 4.3.1.18). Catalysed by D-serine dehydratase: PputGB1_3112.
- L-Serine <=> Dehydroalanine. L-Serine <=> Dehydroalanine + H2O (R00590, EC 4.3.1.17). Catalysed by L-serine dehydratase: PputGB1_0322, PputGB1_0992, PputGB1_2711; L-serine/L-threonine ammonia-lyase: PputGB1_2842.
- L-Serine <=> 5,10-Methylenetetrahydromethanopterin. L-Serine + 5,6,7,8-Tetrahydromethanopterin <=> 5,10-Methylenetetrahydromethanopterin + Glycine + H2O (R09099, EC 2.1.2.1). Catalysed by glycine hydroxymethyltransferase: PputGB1_0345, PputGB1_0703, PputGB1_3094.
- D-Glycerate <=> 2-Hydroxy-3-oxopropanoate. D-Glycerate + NAD+ <=> 2-Hydroxy-3-oxopropanoate + NADH + H+ (R01745, EC 1.1.1.60). Catalysed by 2-hydroxy-3-oxopropionate reductase: PputGB1_3864.
- D-Glycerate <=> 2-Hydroxy-3-oxopropanoate. D-Glycerate + NADP+ <=> 2-Hydroxy-3-oxopropanoate + NADPH + H+ (R01747, EC 1.1.1.60). Catalysed by 2-hydroxy-3-oxopropionate reductase: PputGB1_3864.
- N-Acetyl-D-glucosamine <=> N-Acetyl-alpha-D-glucosamine 1-phosphate. N-Acetyl-D-glucosamine + ATP <=> N-Acetyl-alpha-D-glucosamine 1-phosphate + ADP (R08968, EC 2.7.1.162, 2.7.1.-). Catalysed by N-acetylmuramate 1-kinase: PputGB1_0436.
- Chitobiose <=> N-Acetyl-D-glucosamine. Chitobiose + H2O <=> 2 N-Acetyl-D-glucosamine (R00022, EC 3.2.1.52). Catalysed by beta-N-acetylhexosaminidase: PputGB1_1686.
- Uroporphyrinogen I <=> Coproporphyrinogen I. Uroporphyrinogen I <=> Coproporphyrinogen I + 4 CO2 (R04972, EC 4.1.1.37). Catalysed by uroporphyrinogen decarboxylase: PputGB1_5124.
- Protoporphyrin <=> Magnesium protoporphyrin. ATP + Protoporphyrin + Magnesium cation + H2O <=> ADP + Orthophosphate + Magnesium protoporphyrin + 2 H+ (R03877, EC 6.6.1.1). Catalysed by magnesium chelatase subunit I: PputGB1_2423.
- Heme <=> Heme O. Heme + H2O + trans,trans-Farnesyl diphosphate <=> Heme O + Diphosphate (R07411, EC 2.5.1.141). Catalysed by heme o synthase: PputGB1_0125, PputGB1_0853.
- Heme O <=> Heme A. Heme O + H2O + 2 Acceptor <=> Heme A + 2 Reduced acceptor (R07412, EC 1.17.99.9). Catalysed by heme a synthase: PputGB1_0124.
- Hydroxyproline <=> L-1-Pyrroline-3-hydroxy-5-carboxylate. Hydroxyproline + NAD+ <=> L-1-Pyrroline-3-hydroxy-5-carboxylate + NADH + H+ (R03291, EC 1.5.1.2). Catalysed by pyrroline-5-carboxylate reductase: PputGB1_5145.
- Hydroxyproline <=> L-1-Pyrroline-3-hydroxy-5-carboxylate. Hydroxyproline + NADP+ <=> L-1-Pyrroline-3-hydroxy-5-carboxylate + NADPH + H+ (R03293, EC 1.5.1.2). Catalysed by pyrroline-5-carboxylate reductase: PputGB1_5145.
- alpha-D-Ribose 1-phosphate <=> D-Ribose 5-phosphate (R01057, EC 5.4.2.2). Catalysed by phosphoglucomutase: PputGB1_2336; phosphomannomutase / phosphoglucomutase: PputGB1_5338.
- UMP <=> UTP. UTP + H2O <=> UMP + Diphosphate (R00662, EC 3.6.1.9, 3.6.1.-). Catalysed by nucleoside triphosphate diphosphatase: PputGB1_1258; nucleoside triphosphate pyrophosphatase: PputGB1_0943; UTP pyrophosphatase: PputGB1_5007.
- UMP <=> Uridine. UMP + H2O <=> Uridine + Orthophosphate (R00963, EC 3.1.3.5). Catalysed by 5'-nucleotidase: PputGB1_2015; 5'/3'-nucleotidase: PputGB1_1174.
- UMP <=> Uracil. UMP + Diphosphate <=> Uracil + 5-Phospho-alpha-D-ribose 1-diphosphate (R00966, EC 2.4.2.9). Catalysed by uracil phosphoribosyltransferase: PputGB1_0787; pyrimidine operon attenuation protein / uracil phosphoribosyltransferase: PputGB1_5047.
- UMP <=> Uracil. UMP + H2O <=> Uracil + D-Ribose 5-phosphate (R12955, EC 3.2.2.10). Catalysed by pyrimidine/purine-5'-nucleotide nucleosidase: PputGB1_2241.
- Riboflavin <=> FMN. FMN + H2O <=> Riboflavin + Orthophosphate (R00548, EC 3.1.3.102). Catalysed by FMN hydrolase / 5-amino-6-(5-phospho-D-ribitylamino)uracil phosphatase: PputGB1_5292.
- Thiamin diphosphate <=> Thiamin monophosphate. Thiamin diphosphate + H2O <=> Thiamin monophosphate + Orthophosphate (R00615, EC 3.6.1.-). Catalysed by ribosome biogenesis GTPase / thiamine phosphate phosphatase: PputGB1_4955.
- Thiamin diphosphate <=> Thiamin triphosphate. Thiamin diphosphate + ADP <=> Thiamin triphosphate + AMP (R11319, EC 2.7.4.3). Catalysed by adenylate kinase: PputGB1_1111.
- Inositol 1-phosphate <=> myo-Inositol. Inositol 1-phosphate + H2O <=> myo-Inositol + Orthophosphate (R01185, EC 3.1.3.25). Catalysed by myo-inositol-1(or 4)-monophosphatase: PputGB1_0881.
- Triacylated phosphatidyl-myo-inositol dimannoside <=> Triacylated phosphatidyl-myo-inositol trimannoside. GDP-D-mannose + Triacylated phosphatidyl-myo-inositol dimannoside <=> GDP + Triacylated phosphatidyl-myo-inositol trimannoside (R11994, EC 2.4.1.-). Catalysed by alpha-1,6-mannosyltransferase: PputGB1_4444.
- Menaquinone <=> Menaquinol. Menaquinone + H+ + NADH <=> Menaquinol + NAD+ (R02964, EC 1.6.5.2). Catalysed by NAD(P)H dehydrogenase (quinone): PputGB1_2068, PputGB1_2187; NAD(P)H dehydrogenase (quinone): PputGB1_1246.
- 4-Hydroxybenzoate <=> 4-Hydroxybenzaldehyde. 4-Hydroxybenzaldehyde + NAD+ + H2O <=> 4-Hydroxybenzoate + NADH + H+ (R01293, EC 1.2.1.28). Catalysed by benzaldehyde dehydrogenase (NAD): PputGB1_3244.
- 4-Hydroxybenzoate <=> 3,4-Dihydroxybenzoate. 4-Hydroxybenzoate + Oxygen + NADPH + H+ <=> 3,4-Dihydroxybenzoate + NADP+ + H2O (R01298, EC 1.14.13.2). Catalysed by p-hydroxybenzoate 3-monooxygenase: PputGB1_2387.
- 2-Polyprenyl-6-methoxyphenol <=> 2-Polyprenyl-6-methoxy-1,4-benzoquinone. 2-Polyprenyl-6-methoxyphenol + Oxygen <=> 2-Polyprenyl-6-methoxy-1,4-benzoquinone + H2O (R08773, EC 1.14.13.-). Catalysed by 2-octaprenyl-6-methoxyphenol hydroxylase: PputGB1_5259.
- 2-Polyprenyl-6-methoxy-1,4-benzoquinone <=> 2-Polyprenyl-3-methyl-6-methoxy-1,4-benzoquinone. 2-Polyprenyl-6-methoxy-1,4-benzoquinone + S-Adenosyl-L-methionine <=> 2-Polyprenyl-3-methyl-6-methoxy-1,4-benzoquinone + S-Adenosyl-L-homocysteine (R08774). Catalysed by demethylmenaquinone methyltransferase / 2-methoxy-6-polyprenyl-1,4-benzoquinol methylase: PputGB1_5061.
- 2-Polyprenyl-3-methyl-6-methoxy-1,4-benzoquinone <=> 2-Polyprenyl-3-methyl-5-hydroxy-6-methoxy-1,4-benzoquinone. 2-Polyprenyl-3-methyl-6-methoxy-1,4-benzoquinone + Reduced acceptor + Oxygen <=> 2-Polyprenyl-3-methyl-5-hydroxy-6-methoxy-1,4-benzoquinone + Acceptor + H2O (R08775, EC 1.14.13.-). Catalysed by 3-demethoxyubiquinol 3-hydroxylase: PputGB1_0457.
- Links Ubiquinol and Ubiquinone. 2 Ubiquinol + Oxygen + 4 H+ <=> 2 Ubiquinone + 2 H2O + 4 H+ (R11325, EC 7.1.1.7). Catalysed by cytochrome bd ubiquinol oxidase subunit I: PputGB1_3272, PputGB1_4645; cytochrome bd ubiquinol oxidase subunit II: PputGB1_3271, PputGB1_4644.
- Links Ubiquinol and Ubiquinone. 2 Ubiquinol + Oxygen + 8 H+ <=> 2 Ubiquinone + 2 H2O + 8 H+ (R11335, EC 7.1.1.3). Catalysed by cytochrome o ubiquinol oxidase subunit II: PputGB1_0849; cytochrome o ubiquinol oxidase subunit I: PputGB1_0850.
- Carboxynorspermidine <=> Norspermidine. Carboxynorspermidine <=> Norspermidine + CO2 (R09082, EC 4.1.1.96). Catalysed by carboxynorspermidine decarboxylase: PputGB1_2843.
- meso-2,6-Diaminoheptanedioate <=> UDP-N-acetylmuramoyl-L-alanyl-gamma-D-glutamyl-meso-2,6-diaminopimelate. ATP + UDP-N-acetylmuramoyl-L-alanyl-D-glutamate + meso-2,6-Diaminoheptanedioate <=> ADP + Orthophosphate + UDP-N-acetylmuramoyl-L-alanyl-gamma-D-glutamyl-meso-2,6-diaminopimelate (R02788, EC 6.3.2.13). Catalysed by UDP-N-acetylmuramoyl-L-alanyl-D-glutamate--2,6-diaminopimelate ligase: PputGB1_4517.
- UDP-N-acetylmuramoyl-L-alanyl-gamma-D-glutamyl-meso-2,6-diaminopimelate <=> UDP-N-acetylmuramoyl-L-alanyl-D-glutamyl-6-carboxy-L-lysyl-D-alanyl-D-alanine. ATP + UDP-N-acetylmuramoyl-L-alanyl-gamma-D-glutamyl-meso-2,6-diaminopimelate + D-Alanyl-D-alanine <=> ADP + Orthophosphate + UDP-N-acetylmuramoyl-L-alanyl-D-glutamyl-6-carboxy-L-lysyl-D-alanyl-D-alanine (R04617, EC 6.3.2.10). Catalysed by UDP-N-acetylmuramoyl-tripeptide--D-alanyl-D-alanine ligase: PputGB1_4516.
- UDP-N-acetylmuramoyl-L-alanyl-D-glutamyl-6-carboxy-L-lysyl-D-alanyl-D-alanine <=> Undecaprenyl-diphospho-N-acetylmuramoyl-L-alanyl-D-glutamyl-meso-2,6-diaminopimeloyl-D-alanyl-D-alanine. UDP-N-acetylmuramoyl-L-alanyl-D-glutamyl-6-carboxy-L-lysyl-D-alanyl-D-alanine + di-trans,poly-cis-Undecaprenyl phosphate <=> UMP + Undecaprenyl-diphospho-N-acetylmuramoyl-L-alanyl-D-glutamyl-meso-2,6-diaminopimeloyl-D-alanyl-D-alanine (R05630, EC 2.7.8.13). Catalysed by phospho-N-acetylmuramoyl-pentapeptide-transferase: PputGB1_4515.
- Undecaprenyl-diphospho-N-acetylmuramoyl-L-alanyl-D-glutamyl-meso-2,6-diaminopimeloyl-D-alanyl-D-alanine <=> Undecaprenyl-diphospho-N-acetylmuramoyl-(N-acetylglucosamine)-L-alanyl-D-glutamyl-meso-2,6-diaminopimeloyl-D-alanyl-D-alanine. Undecaprenyl-diphospho-N-acetylmuramoyl-L-alanyl-D-glutamyl-meso-2,6-diaminopimeloyl-D-alanyl-D-alanine + UDP-N-acetyl-alpha-D-glucosamine <=> Undecaprenyl-diphospho-N-acetylmuramoyl-(N-acetylglucosamine)-L-alanyl-D-glutamyl-meso-2,6-diaminopimeloyl-D-alanyl-D-alanine + UDP (R05032, EC 2.4.1.227). Catalysed by UDP-N-acetylglucosamine--N-acetylmuramyl-(pentapeptide) pyrophosphoryl-undecaprenol N-acetylglucosamine transferase: PputGB1_4512.
- UDP-glucose <=> D-Glucose 1-phosphate. UDP-glucose + H2O <=> UMP + D-Glucose 1-phosphate (R00287, EC 3.6.1.9). Catalysed by nucleoside triphosphate diphosphatase: PputGB1_1258.
- UDP-glucose <=> Cellulose. UDP-glucose + Cellulose <=> UDP + Cellulose (R02889, EC 2.4.1.12). Catalysed by cellulose synthase (UDP-forming): PputGB1_3197.
- Cellobiose <=> D-Glucose. Cellobiose + H2O <=> 2 D-Glucose (R00306, EC 3.2.1.21). Catalysed by beta-glucosidase: PputGB1_4408.
- Cellodextrin <=> Cellobiose. Cellodextrin + (n-2) H2O <=> (n-2) D-Glucose + Cellobiose (R02887, EC 3.2.1.21). Catalysed by beta-glucosidase: PputGB1_4408.
- beta-D-Glucoside <=> D-Glucose. beta-D-Glucoside + H2O <=> D-Glucose + ROH (R03527, EC 3.2.1.21). Catalysed by beta-glucosidase: PputGB1_4408.
- D-Glucuronolactone <=> D-Glucarate. D-Glucuronolactone + NAD+ + 2 H2O <=> D-Glucarate + NADH + H+ (R02957, EC 1.2.1.3). Catalysed by aldehyde dehydrogenase (NAD+): PputGB1_2186.
- D-Glucarate <=> 5-Dehydro-4-deoxy-D-glucarate. D-Glucarate <=> 5-Dehydro-4-deoxy-D-glucarate + H2O (R02752, EC 4.2.1.40). Catalysed by glucarate dehydratase: PputGB1_4766.
- 5-Dehydro-4-deoxy-D-glucarate <=> 2,5-Dioxopentanoate. 5-Dehydro-4-deoxy-D-glucarate <=> 2,5-Dioxopentanoate + H2O + CO2 (R02279, EC 4.2.1.41). Catalysed by 5-dehydro-4-deoxyglucarate dehydratase: PputGB1_2317.
- D-Glucarate <=> 2-Dehydro-3-deoxy-D-glucarate. D-Glucarate <=> 2-Dehydro-3-deoxy-D-glucarate + H2O (R08056, EC 4.2.1.40). Catalysed by glucarate dehydratase: PputGB1_4766.
- O-Succinyl-L-homoserine <=> L-Homocysteine. O-Succinyl-L-homoserine + Hydrogen sulfide <=> L-Homocysteine + Succinate (R01288, EC 2.5.1.-). Catalysed by O-succinylhomoserine sulfhydrylase: PputGB1_1535.
- Toluate <=> cis-1,2-Dihydroxy-4-methylcyclohexa-3,5-diene-1-carboxylate. Toluate + Oxygen + NADPH + H+ <=> cis-1,2-Dihydroxy-4-methylcyclohexa-3,5-diene-1-carboxylate + NADP+ (R05291, EC 1.14.12.-). Catalysed by benzoate/toluate 1,2-dioxygenase subunit alpha: PputGB1_2688; benzoate/toluate 1,2-dioxygenase subunit beta: PputGB1_2687; benzoate/toluate 1,2-dioxygenase reductase component: PputGB1_2686.
- cis-1,2-Dihydroxy-4-methylcyclohexa-3,5-diene-1-carboxylate <=> 4-Methylcatechol. cis-1,2-Dihydroxy-4-methylcyclohexa-3,5-diene-1-carboxylate + NADP+ <=> 4-Methylcatechol + CO2 + NADPH + H+ (R05293, EC 1.3.1.67). Catalysed by dihydroxycyclohexadiene carboxylate dehydrogenase: PputGB1_2685.
- Indole-3-acetaldehyde <=> Indole-3-acetate. Indole-3-acetaldehyde + NAD+ + H2O <=> Indole-3-acetate + NADH + H+ (R02678, EC 1.2.1.3). Catalysed by aldehyde dehydrogenase (NAD+): PputGB1_2186.
- (Indol-3-yl)acetamide <=> Indole-3-acetate. (Indol-3-yl)acetamide + H2O <=> Indole-3-acetate + Ammonia (R03096, EC 3.5.1.4). Catalysed by amidase: PputGB1_2215, PputGB1_2751, PputGB1_2840.
- 4-Hydroxybenzoyl-CoA <=> 4-Hydroxybenzoate. 4-Hydroxybenzoyl-CoA + H2O <=> 4-Hydroxybenzoate + CoA (R01301, EC 3.1.2.23). Catalysed by 4-hydroxybenzoyl-CoA thioesterase: PputGB1_4200.
- Phenylacetyl-CoA <=> Phenylacetic acid. Phenylacetyl-CoA + H2O <=> Phenylacetic acid + CoA (R09840, EC 3.1.2.-). Catalysed by acyl-CoA thioesterase: PputGB1_2615.
- 3-Oxoadipyl-CoA <=> 3-Oxoadipate. Succinyl-CoA + 3-Oxoadipate <=> Succinate + 3-Oxoadipyl-CoA (R02990, EC 2.8.3.6). Catalysed by 3-oxoadipate CoA-transferase, alpha subunit: PputGB1_3593; 3-oxoadipate CoA-transferase, beta subunit: PputGB1_3594.
- 3,4-Dihydroxyphenylacetaldehyde <=> 3,4-Dihydroxyphenylacetate. 3,4-Dihydroxyphenylacetaldehyde + NAD+ + H2O <=> 3,4-Dihydroxyphenylacetate + NADH + H+ (R03300, EC 1.2.1.39). Catalysed by phenylacetaldehyde dehydrogenase: PputGB1_2225, PputGB1_2474, PputGB1_3102, PputGB1_3513.
- 3-Hydroxyanthranilate <=> Cinnavalininate. 2 3-Hydroxyanthranilate + 4 Oxygen <=> Cinnavalininate + 2 Superoxide + 2 Hydrogen peroxide + 2 H+ (R02670, EC 1.11.1.21, 1.11.1.6). Catalysed by catalase: PputGB1_0130, PputGB1_0510, PputGB1_2895; catalase-peroxidase: PputGB1_2231.
- Nicotinate D-ribonucleotide <=> Nicotinate. Nicotinate D-ribonucleotide + Diphosphate + ADP + Orthophosphate <=> Nicotinate + 5-Phospho-alpha-D-ribose 1-diphosphate + ATP + H2O + H+ (R01724, EC 6.3.4.21). Catalysed by nicotinate phosphoribosyltransferase: PputGB1_4924.
- Nicotinate D-ribonucleotide <=> Deamino-NAD+. Deamino-NAD+ + H2O <=> AMP + Nicotinate D-ribonucleotide (R03004, EC 3.6.1.22, 3.6.1.9). Catalysed by NAD+ diphosphatase: PputGB1_3628; nucleoside triphosphate diphosphatase: PputGB1_1258.
- Nicotinate D-ribonucleotide <=> Nicotinate D-ribonucleoside. Nicotinate D-ribonucleotide + H2O <=> Nicotinate D-ribonucleoside + Orthophosphate (R03346, EC 3.1.3.5). Catalysed by 5'-nucleotidase: PputGB1_2015; 5'/3'-nucleotidase: PputGB1_1174.
- NAD+ <=> NADP+. ATP + NAD+ <=> ADP + NADP+ (R00104, EC 2.7.1.23). Catalysed by NAD+ kinase: PputGB1_1544.
- NAD+ <=> NADP+. NADPH + NAD+ <=> NADP+ + NADH (R00112, EC 1.6.1.1). Catalysed by NAD(P) transhydrogenase: PputGB1_1692.
- NAD+ <=> NADP+. NADPH + NAD+ + H+ <=> NADP+ + NADH + H+ (R13176, EC 7.1.1.1). Catalysed by proton-translocating NAD(P)+ transhydrogenase subunit alpha: PputGB1_0172, PputGB1_0173; proton-translocating NAD(P)+ transhydrogenase subunit beta: PputGB1_0171.
- dGDP <=> dGTP. dGTP + Pyruvate <=> dGDP + Phosphoenolpyruvate (R01858, EC 2.7.1.40). Catalysed by pyruvate kinase: PputGB1_3866, PputGB1_4452.
- dGDP <=> dGMP. ATP + dGMP <=> ADP + dGDP (R02090, EC 2.7.4.8). Catalysed by guanylate kinase: PputGB1_5344.
- dCDP <=> dCMP. ATP + dCMP <=> ADP + dCDP (R01665, EC 2.7.4.25). Catalysed by CMP/dCMP kinase: PputGB1_1362.
- 4-Methyl-2-oxopentanoate <=> L-Leucine. L-Leucine + H2O + NAD+ <=> 4-Methyl-2-oxopentanoate + Ammonia + NADH + H+ (R01088, EC 1.4.1.9). Catalysed by leucine dehydrogenase: PputGB1_4601.
- Links Enzyme N6-(lipoyl)lysine + 4-Methyl-2-oxopentanoate and [Dihydrolipoyllysine-residue (2-methylpropanoyl)transferase] S-(3-methylbutanoyl)dihydrolipoyllysine. 4-Methyl-2-oxopentanoate + Enzyme N6-(lipoyl)lysine <=> [Dihydrolipoyllysine-residue (2-methylpropanoyl)transferase] S-(3-methylbutanoyl)dihydrolipoyllysine + CO2 (R01702, EC 1.2.4.4). Catalysed by 2-oxoisovalerate dehydrogenase E1 component subunit alpha: PputGB1_3962; 2-oxoisovalerate dehydrogenase E1 component subunit beta: PputGB1_3963.
- GDP-mannose <=> GDP-D-mannuronate. GDP-mannose + H2O + 2 NAD+ <=> GDP-D-mannuronate + 2 NADH + 2 H+ (R00880, EC 1.1.1.132). Catalysed by GDP-mannose 6-dehydrogenase: PputGB1_4561.
- GDP-D-mannuronate <=> (beta-D-Mannuronate)n. GDP-D-mannuronate + (beta-D-Mannuronate)n <=> (beta-D-Mannuronate)n + GDP (R08692, EC 2.4.1.33). Catalysed by mannuronan synthase: PputGB1_4562; mannuronan synthase: PputGB1_4563.
- (beta-D-Mannuronate)n <=> (Alginate)n (R08693, EC 5.1.3.37). Catalysed by mannuronan 5-epimerase: PputGB1_4566.
- (Alginate)n <=> Oligouronide with 4-deoxy-alpha-L-erythro-hex-4-enopyranuronosyl group (R03706, EC 4.2.2.3). Catalysed by poly(beta-D-mannuronate) lyase: PputGB1_4568.
- L-Alanine <=> D-Alanine (R00401, EC 5.1.1.1). Catalysed by alanine racemase: PputGB1_5321.
- (1R,6S)-1,6-Dihydroxycyclohexa-2,4-diene-1-carboxylate <=> Benzoate. Benzoate + NADPH + H+ + Oxygen <=> (1R,6S)-1,6-Dihydroxycyclohexa-2,4-diene-1-carboxylate + NADP+ (R05622, EC 1.14.12.10). Catalysed by benzoate/toluate 1,2-dioxygenase subunit alpha: PputGB1_2688; benzoate/toluate 1,2-dioxygenase subunit beta: PputGB1_2687; benzoate/toluate 1,2-dioxygenase reductase component: PputGB1_2686.
- Formate <=> CO2. Formate + NAD+ <=> H+ + CO2 + NADH (R00519, EC 1.17.1.9). Catalysed by formate dehydrogenase major subunit: PputGB1_0531, PputGB1_0532, PputGB1_1809; formate dehydrogenase iron-sulfur subunit: PputGB1_0533, PputGB1_1808; formate dehydrogenase subunit delta: PputGB1_1810; formate dehydrogenase subunit gamma: PputGB1_0534, PputGB1_1807.
- L-Citrulline <=> L-Arginine. L-Arginine + H2O <=> L-Citrulline + Ammonia (R00552, EC 3.5.3.6). Catalysed by arginine deiminase: PputGB1_1000.
- 4-Guanidinobutanamide <=> 4-Guanidinobutanoate. 4-Guanidinobutanamide + H2O <=> 4-Guanidinobutanoate + Ammonia (R03180, EC 3.5.1.4). Catalysed by amidase: PputGB1_2215, PputGB1_2751, PputGB1_2840.
- 4-Guanidinobutanoate <=> 4-Aminobutanoate. 4-Guanidinobutanoate + H2O <=> 4-Aminobutanoate + Urea (R01990, EC 3.5.3.7). Catalysed by guanidinobutyrase: PputGB1_4029.
- L-Arginine <=> D-Arginine (R00567, EC 5.1.1.10). Catalysed by amino-acid racemase: PputGB1_2184.
- 5-Guanidino-2-oxopentanoate <=> 4-Guanidinobutanal. 5-Guanidino-2-oxopentanoate <=> 4-Guanidinobutanal + CO2 (R03178, EC 4.1.1.75). Catalysed by 5-guanidino-2-oxopentanoate decarboxylase: PputGB1_2183.
- 4-Guanidinobutanal <=> 4-Guanidinobutanoate. 4-Guanidinobutanal + NAD+ + H2O <=> 4-Guanidinobutanoate + NADH + H+ (R03177, EC 1.2.1.54). Catalysed by 4-guanidinobutyraldehyde dehydrogenase / NAD-dependent aldehyde dehydrogenase: PputGB1_5330.
- L-Arginine <=> 5-Guanidino-2-oxopentanoate. L-Arginine + Pyruvate <=> 5-Guanidino-2-oxopentanoate + L-Alanine (R08197, EC 2.6.1.84). Catalysed by arginine:pyruvate transaminase: PputGB1_2185.
- Indole <=> L-Tryptophan. L-Serine + Indole <=> L-Tryptophan + H2O (R00674, EC 4.2.1.20). Catalysed by tryptophan synthase alpha chain: PputGB1_0097; tryptophan synthase beta chain: PputGB1_0098.

Name of this pathway: Metabolic pathways - Pseudomonas putida GB-1
KEGG pathway ppg01100
